# Metabolic pathways - Shewanella carassii (part 3 of 8)
KEGG pathway scaa01100
Organism: Shewanella carassii (Prokaryotes > Bacteria > other Gammaproteobacteria > Shewanella)
Projected from a reference pathway through KEGG orthologs, so not all of it need apply to this organism.
Only part of this genome's gene assignments is listed here.

## Deoxyribonucleotide biosynthesis, ADP/GDP/CDP/UDP => dATP/dGTP/dCTP/dUTP (module M00053, complete in this genome)
Step 7: New starting compound: UDP <=> dUDP. dUDP + Thioredoxin disulfide + H2O <=> Thioredoxin + UDP (R02018, EC 1.17.4.1). Catalysed by ribonucleoside-diphosphate reductase alpha chain: nrdA; ribonucleoside-diphosphate reductase beta chain: nrdB.
Step 8: dUDP <=> dUTP. ATP + dUDP <=> ADP + dUTP (R02331, EC 2.7.4.6). Catalysed by nucleoside-diphosphate kinase: ndk.

## Gluconeogenesis, oxaloacetate => fructose-6P (module M00003, complete in this genome)
Step 1: Oxaloacetate <=> Phosphoenolpyruvate. ATP + Oxaloacetate <=> ADP + Phosphoenolpyruvate + CO2 (R00341, EC 4.1.1.49). Catalysed by phosphoenolpyruvate carboxykinase (ATP): pckA (TUM17387_01520).
Step 2: Phosphoenolpyruvate <=> 2-Phospho-D-glycerate. 2-Phospho-D-glycerate <=> Phosphoenolpyruvate + H2O (R00658, EC 4.2.1.11). Catalysed by enolase 1/2/3: eno (TUM17387_12420).
Step 3: 2-Phospho-D-glycerate <=> 3-Phospho-D-glycerate (R01518, EC 5.4.2.12). Catalysed by 2,3-bisphosphoglycerate-independent phosphoglycerate mutase: gpmI (TUM17387_38810).
Step 4: 3-Phospho-D-glycerate <=> 3-Phospho-D-glyceroyl phosphate. ATP + 3-Phospho-D-glycerate <=> ADP + 3-Phospho-D-glyceroyl phosphate (R01512, EC 2.7.2.3). Catalysed by phosphoglycerate kinase: pgk (TUM17387_30710).
Step 5: 3-Phospho-D-glyceroyl phosphate <=> D-Glyceraldehyde 3-phosphate. D-Glyceraldehyde 3-phosphate + Orthophosphate + NAD+ <=> 3-Phospho-D-glyceroyl phosphate + NADH + H+ (R01061, EC 1.2.1.12). Catalysed by glyceraldehyde 3-phosphate dehydrogenase (phosphorylating): gapA_2 (TUM17387_19150), gapB (TUM17387_19180).
Step 6: D-Glyceraldehyde 3-phosphate <=> Glycerone phosphate (R01015, EC 5.3.1.1). Catalysed by triosephosphate isomerase (TIM): tpiA (TUM17387_28920).
Step 7: Glycerone phosphate + D-Glyceraldehyde 3-phosphate <=> D-Fructose 1,6-bisphosphate. D-Fructose 1,6-bisphosphate <=> Glycerone phosphate + D-Glyceraldehyde 3-phosphate (R01068, EC 4.1.2.13). Catalysed by fructose-bisphosphate aldolase, class II: fba (TUM17387_30700).
Step 8: D-Fructose 1,6-bisphosphate <=> D-Fructose 6-phosphate. D-Fructose 1,6-bisphosphate + H2O <=> D-Fructose 6-phosphate + Orthophosphate (R00762, EC 3.1.3.11). Catalysed by fructose-1,6-bisphosphatase I: fbp (TUM17387_08030).

## Methylcitrate cycle (module M00982, complete in this genome)
Step 1: Oxaloacetate + Propanoyl-CoA <=> 2-Methylcitrate. 2-Methylcitrate + CoA <=> Propanoyl-CoA + Oxaloacetate + H2O (R00931, EC 2.3.3.5). Catalysed by 2-methylcitrate synthase: prpC.
Step 2: 2-Methylcitrate <=> 2-Methyl-trans-aconitate. 2-Methylcitrate <=> 2-Methyl-trans-aconitate + H2O (R11263, EC 4.2.1.117). Catalysed by 2-methylcitrate dehydratase (2-methyl-trans-aconitate forming): TUM17387_03120.
Step 3: 2-Methyl-trans-aconitate <=> (Z)-But-2-ene-1,2,3-tricarboxylate (R11264, EC 5.3.3.-). Catalysed by 2-methylaconitate isomerase: TUM17387_03110.
Step 4: (Z)-But-2-ene-1,2,3-tricarboxylate <=> (2S,3R)-3-Hydroxybutane-1,2,3-tricarboxylate. (2S,3R)-3-Hydroxybutane-1,2,3-tricarboxylate <=> (Z)-But-2-ene-1,2,3-tricarboxylate + H2O (R04425, EC 4.2.1.99). Catalysed by aconitate hydratase 2 / 2-methylisocitrate dehydratase: acnB.
Step 5: (2S,3R)-3-Hydroxybutane-1,2,3-tricarboxylate <=> Succinate. (2S,3R)-3-Hydroxybutane-1,2,3-tricarboxylate <=> Pyruvate + Succinate (R00409, EC 4.1.3.30). Catalysed by isocitrate/methylisocitrate lyase: aceA (TUM17387_26330); methylisocitrate lyase: prpB (TUM17387_03140).
Step 6: Succinate <=> Fumarate. Reaction R02164 (frdA, sdhA, sdhB, sdhC, sdhD, frdB, frdC_1, frdC_2), as in step 8 of module M00009.
Step 7: Fumarate <=> (S)-Malate. Reaction R01082 (fumB, fumC), as in step 9 of module M00009.
Step 8: (S)-Malate <=> Oxaloacetate. Reaction R00342 (mdh), as in step 10 of module M00009.

## Shikimate pathway, phosphoenolpyruvate + erythrose-4P => chorismate (module M00022, complete in this genome)
Step 1: Phosphoenolpyruvate + D-Erythrose 4-phosphate <=> 2-Dehydro-3-deoxy-D-arabino-heptonate 7-phosphate. Phosphoenolpyruvate + D-Erythrose 4-phosphate + H2O <=> 2-Dehydro-3-deoxy-D-arabino-heptonate 7-phosphate + Orthophosphate (R01826, EC 2.5.1.54). Catalysed by 3-deoxy-7-phosphoheptulonate synthase: aroF (TUM17387_11440), aroH (TUM17387_23370), aroG (TUM17387_29970).
Step 2: 2-Dehydro-3-deoxy-D-arabino-heptonate 7-phosphate <=> 3-Dehydroquinate. 2-Dehydro-3-deoxy-D-arabino-heptonate 7-phosphate <=> 3-Dehydroquinate + Orthophosphate (R03083, EC 4.2.3.4). Catalysed by 3-dehydroquinate synthase: aroB (TUM17387_02510).
Step 3: 3-Dehydroquinate <=> 3-Dehydroshikimate. 3-Dehydroquinate <=> 3-Dehydroshikimate + H2O (R03084, EC 4.2.1.10). Catalysed by 3-dehydroquinate dehydratase II: aroQ (TUM17387_04280).
Step 4: 3-Dehydroshikimate <=> Shikimate. Shikimate + NADP+ <=> 3-Dehydroshikimate + NADPH + H+ (R02413, EC 1.1.1.25). Catalysed by shikimate dehydrogenase: aroE (TUM17387_00350).
Step 5: Shikimate <=> Shikimate 3-phosphate. ATP + Shikimate <=> ADP + Shikimate 3-phosphate (R02412, EC 2.7.1.71). Catalysed by shikimate kinase: aroK (TUM17387_02500).
Step 6: Shikimate 3-phosphate <=> 5-O-(1-Carboxyvinyl)-3-phosphoshikimate. Phosphoenolpyruvate + Shikimate 3-phosphate <=> Orthophosphate + 5-O-(1-Carboxyvinyl)-3-phosphoshikimate (R03460, EC 2.5.1.19). Catalysed by 3-phosphoshikimate 1-carboxyvinyltransferase: aroA (TUM17387_19500).
Step 7: 5-O-(1-Carboxyvinyl)-3-phosphoshikimate <=> Chorismate. 5-O-(1-Carboxyvinyl)-3-phosphoshikimate <=> Chorismate + Orthophosphate (R01714, EC 4.2.3.5). Catalysed by chorismate synthase: aroC (TUM17387_16770).

## Pyridoxal phosphate biosynthesis, erythrose-4P => pyridoxal-P (module M00124, complete in this genome)
Step 1: D-Erythrose 4-phosphate <=> 4-Phospho-D-erythronate. D-Erythrose 4-phosphate + NAD+ + H2O <=> 4-Phospho-D-erythronate + NADH + H+ (R01825, EC 1.2.1.72). Catalysed by D-erythrose 4-phosphate dehydrogenase: epd (TUM17387_30720).
Step 2: 4-Phospho-D-erythronate <=> 2-Oxo-3-hydroxy-4-phosphobutanoate. 4-Phospho-D-erythronate + NAD+ <=> 2-Oxo-3-hydroxy-4-phosphobutanoate + NADH + H+ (R04210, EC 1.1.1.290). Catalysed by erythronate-4-phosphate dehydrogenase: pdxB (TUM17387_16830).
Step 3: 2-Oxo-3-hydroxy-4-phosphobutanoate <=> O-Phospho-4-hydroxy-L-threonine. O-Phospho-4-hydroxy-L-threonine + 2-Oxoglutarate <=> 2-Oxo-3-hydroxy-4-phosphobutanoate + L-Glutamate (R05085, EC 2.6.1.52). Catalysed by phosphoserine aminotransferase: serC (TUM17387_19480).
Step 4: O-Phospho-4-hydroxy-L-threonine <=> 2-Amino-3-oxo-4-phosphonooxybutyrate. O-Phospho-4-hydroxy-L-threonine + NAD+ <=> 2-Amino-3-oxo-4-phosphonooxybutyrate + NADH + H+ (R05681, EC 1.1.1.262). Catalysed by 4-hydroxythreonine-4-phosphate dehydrogenase: pdxA (TUM17387_09330).
Step 5: 2-Amino-3-oxo-4-phosphonooxybutyrate <=> 3-Amino-2-oxopropyl phosphate. 2-Amino-3-oxo-4-phosphonooxybutyrate <=> 3-Amino-2-oxopropyl phosphate + CO2 (R07406, EC 1.1.1.262). Catalysed by 4-hydroxythreonine-4-phosphate dehydrogenase: pdxA.
Step 6: 3-Amino-2-oxopropyl phosphate <=> Pyridoxine phosphate. 3-Amino-2-oxopropyl phosphate + 1-Deoxy-D-xylulose 5-phosphate <=> Pyridoxine phosphate + Orthophosphate + 2 H2O (R05838, EC 2.6.99.2). Catalysed by pyridoxine 5-phosphate synthase: pdxJ (TUM17387_11340).
Step 7: Pyridoxine phosphate <=> Pyridoxal phosphate. Pyridoxine phosphate + Oxygen <=> Hydrogen peroxide + Pyridoxal phosphate (R00278, EC 1.4.3.5). Catalysed by pyridoxamine 5'-phosphate oxidase: pdxH (TUM17387_21980).

## UDP-MurNAc biosynthesis, Fru-6P => UDP-MurNAc (module M00995, complete in this genome)
Step 1: D-Fructose 6-phosphate <=> D-Glucosamine 6-phosphate. L-Glutamine + D-Fructose 6-phosphate <=> L-Glutamate + D-Glucosamine 6-phosphate (R00768, EC 2.6.1.16). Catalysed by glutamine---fructose-6-phosphate transaminase (isomerizing): nagB (TUM17387_28160), glmS (TUM17387_38910).
Step 2: D-Glucosamine 6-phosphate <=> alpha-D-Glucosamine 1-phosphate. alpha-D-Glucosamine 1-phosphate <=> D-Glucosamine 6-phosphate (R02060, EC 5.4.2.10). Catalysed by phosphoglucosamine mutase: glmM (TUM17387_28930).
Step 3: alpha-D-Glucosamine 1-phosphate <=> N-Acetyl-alpha-D-glucosamine 1-phosphate. Acetyl-CoA + alpha-D-Glucosamine 1-phosphate <=> CoA + N-Acetyl-alpha-D-glucosamine 1-phosphate (R05332, EC 2.3.1.157). Catalysed by bifunctional UDP-N-acetylglucosamine pyrophosphorylase / glucosamine-1-phosphate N-acetyltransferase: glmU (TUM17387_38940).
Step 4: N-Acetyl-alpha-D-glucosamine 1-phosphate <=> UDP-N-acetyl-alpha-D-glucosamine. UTP + N-Acetyl-alpha-D-glucosamine 1-phosphate <=> Diphosphate + UDP-N-acetyl-alpha-D-glucosamine (R00416, EC 2.7.7.23). Catalysed by bifunctional UDP-N-acetylglucosamine pyrophosphorylase / glucosamine-1-phosphate N-acetyltransferase: glmU.
Step 5: UDP-N-acetyl-alpha-D-glucosamine <=> UDP-N-acetyl-3-(1-carboxyvinyl)-D-glucosamine. Phosphoenolpyruvate + UDP-N-acetyl-alpha-D-glucosamine <=> UDP-N-acetyl-3-(1-carboxyvinyl)-D-glucosamine + Orthophosphate (R00660, EC 2.5.1.7). Catalysed by UDP-N-acetylglucosamine 1-carboxyvinyltransferase: murA (TUM17387_06850).
Step 6: UDP-N-acetyl-3-(1-carboxyvinyl)-D-glucosamine <=> UDP-N-acetylmuramate. UDP-N-acetylmuramate + NAD+ <=> UDP-N-acetyl-3-(1-carboxyvinyl)-D-glucosamine + NADH + H+ (R03191, EC 1.3.1.98). Catalysed by UDP-N-acetylmuramate dehydrogenase: murB (TUM17387_01790). Alternatively: UDP-N-acetylmuramate + NADP+ <=> UDP-N-acetyl-3-(1-carboxyvinyl)-D-glucosamine + NADPH + H+ (R03192, EC 1.3.1.98). Catalysed by UDP-N-acetylmuramate dehydrogenase: murB.

## Tryptophan biosynthesis, chorismate => tryptophan (module M00023, complete in this genome)
Step 1: Chorismate <=> Anthranilate. Chorismate + Ammonia <=> Anthranilate + Pyruvate + H2O (R00985, EC 4.1.3.27). Catalysed by anthranilate synthase component I: trpE (TUM17387_16470); anthranilate synthase component II: trpG (TUM17387_16460). Alternatively: Chorismate + L-Glutamine <=> Anthranilate + Pyruvate + L-Glutamate (R00986, EC 4.1.3.27). Catalysed by anthranilate synthase component I: trpE; anthranilate synthase component II: trpG.
Step 2: Anthranilate <=> N-(5-Phospho-D-ribosyl)anthranilate. N-(5-Phospho-D-ribosyl)anthranilate + Diphosphate <=> Anthranilate + 5-Phospho-alpha-D-ribose 1-diphosphate (R01073, EC 2.4.2.18). Catalysed by anthranilate phosphoribosyltransferase: trpD (TUM17387_16450).
Step 3: N-(5-Phospho-D-ribosyl)anthranilate <=> 1-(2-Carboxyphenylamino)-1-deoxy-D-ribulose 5-phosphate (R03509, EC 5.3.1.24). Catalysed by indole-3-glycerol phosphate synthase / phosphoribosylanthranilate isomerase: trpCF (TUM17387_16440).
Step 4: 1-(2-Carboxyphenylamino)-1-deoxy-D-ribulose 5-phosphate <=> Indoleglycerol phosphate. 1-(2-Carboxyphenylamino)-1-deoxy-D-ribulose 5-phosphate <=> Indoleglycerol phosphate + CO2 + H2O (R03508, EC 4.1.1.48). Catalysed by indole-3-glycerol phosphate synthase / phosphoribosylanthranilate isomerase: trpCF.
Step 5: Indoleglycerol phosphate <=> L-Tryptophan. L-Serine + Indoleglycerol phosphate <=> L-Tryptophan + D-Glyceraldehyde 3-phosphate + H2O (R02722, EC 4.2.1.20). Catalysed by tryptophan synthase alpha chain: trpA (TUM17387_16420); tryptophan synthase beta chain: trpB (TUM17387_16430).

## Glyoxylate cycle (module M00012, complete in this genome)
Step 1: Acetyl-CoA + Oxaloacetate <=> Citrate. Reaction R00351 (gltA, prpC), as in step 1 of module M00009.
Step 2: Citrate <=> cis-Aconitate. Reaction R01325 (acnB), as in step 2 of module M00009.
Step 3: cis-Aconitate <=> Isocitrate. Reaction R01900 (acnB), as in step 2 of module M00009.
Step 4: Isocitrate <=> Glyoxylate. Isocitrate <=> Succinate + Glyoxylate (R00479, EC 4.1.3.1). Catalysed by isocitrate/methylisocitrate lyase: aceA.
Step 5: Acetyl-CoA + Glyoxylate <=> (S)-Malate. (S)-Malate + CoA <=> Acetyl-CoA + H2O + Glyoxylate (R00472, EC 2.3.3.9). Catalysed by malate synthase: aceB (TUM17387_26340).
Step 6: (S)-Malate <=> Oxaloacetate. Reaction R00342 (mdh), as in step 10 of module M00009.

## Pyrimidine deoxyribonucleotide biosynthesis, UDP => dTTP (module M00938, complete in this genome)
Step 1: UDP <=> dUDP. Reaction R02018 (nrdA, nrdB), as in step 7 of module M00053.
Step 2: dUDP <=> dUTP. Reaction R02331 (ndk), as in step 8 of module M00053.
Step 3: dUTP <=> dUMP. dUTP + H2O <=> dUMP + Diphosphate (R02100, EC 3.6.1.23). Catalysed by dUTP diphosphatase: dut (TUM17387_03330).
Step 4: dUMP <=> dTMP. dUMP + 5,10-Methylenetetrahydrofolate <=> Dihydrofolate + dTMP (R02101, EC 2.1.1.45). Catalysed by thymidylate synthase: thyA (TUM17387_11180), TUM17387_13800.
Step 5: dTMP <=> dTDP. ATP + dTMP <=> ADP + dTDP (R02094, EC 2.7.4.9). Catalysed by dTMP kinase: tmk (TUM17387_17860).
Step 6: dTDP <=> dTTP. ATP + dTDP <=> ADP + dTTP (R02093, EC 2.7.4.6). Catalysed by nucleoside-diphosphate kinase: ndk.

## Ornithine biosynthesis, glutamate => ornithine (module M00028, complete in this genome)
Step 1: L-Glutamate <=> N-Acetyl-L-glutamate. Acetyl-CoA + L-Glutamate <=> CoA + N-Acetyl-L-glutamate (R00259, EC 2.3.1.1). Catalysed by amino-acid N-acetyltransferase: argA (TUM17387_03380).
Step 2: N-Acetyl-L-glutamate <=> N-Acetyl-L-glutamate 5-phosphate. ATP + N-Acetyl-L-glutamate <=> ADP + N-Acetyl-L-glutamate 5-phosphate (R02649, EC 2.7.2.8). Catalysed by acetylglutamate kinase: argB (TUM17387_02400).
Step 3: N-Acetyl-L-glutamate 5-phosphate <=> N-Acetyl-L-glutamate 5-semialdehyde. N-Acetyl-L-glutamate 5-semialdehyde + Orthophosphate + NADP+ <=> N-Acetyl-L-glutamate 5-phosphate + NADPH + H+ (R03443, EC 1.2.1.38). Catalysed by N-acetyl-gamma-glutamyl-phosphate reductase: argC (TUM17387_02390).
Step 4: N-Acetyl-L-glutamate 5-semialdehyde <=> N-Acetylornithine. N-Acetylornithine + 2-Oxoglutarate <=> N-Acetyl-L-glutamate 5-semialdehyde + L-Glutamate (R02283, EC 2.6.1.11). Catalysed by acetylornithine/N-succinyldiaminopimelate aminotransferase: argD.
Step 5: N-Acetylornithine <=> L-Ornithine. N-Acetylornithine + H2O <=> Acetate + L-Ornithine (R00669, EC 3.5.1.16). Catalysed by acetylornithine deacetylase: argE_1 (TUM17387_02380).

## Guanine ribonucleotide biosynthesis, IMP => GDP,GTP (module M00050, complete in this genome)
Step 1: IMP <=> Xanthosine 5'-phosphate. IMP + NAD+ + H2O <=> Xanthosine 5'-phosphate + NADH + H+ (R01130, EC 1.1.1.205). Catalysed by IMP dehydrogenase: guaB (TUM17387_26090).
Step 2: Xanthosine 5'-phosphate <=> GMP. ATP + Xanthosine 5'-phosphate + Ammonia <=> AMP + Diphosphate + GMP (R01230, EC 6.3.5.2). Catalysed by GMP synthase (glutamine-hydrolysing): guaA (TUM17387_26080). Alternatively: ATP + Xanthosine 5'-phosphate + L-Glutamine + H2O <=> AMP + Diphosphate + GMP + L-Glutamate (R01231, EC 6.3.5.2). Catalysed by GMP synthase (glutamine-hydrolysing): guaA.
Step 3: GMP <=> GDP. ATP + GMP <=> ADP + GDP (R00332, EC 2.7.4.8). Catalysed by guanylate kinase: gmk (TUM17387_35880).
Step 4: GDP <=> GTP. ATP + GDP <=> ADP + GTP (R00330, EC 2.7.4.6). Catalysed by nucleoside-diphosphate kinase: ndk.

## Pyrimidine ribonucleotide biosynthesis, UMP => UDP/UTP,CDP/CTP (module M00052, complete in this genome)
Step 1: UMP <=> UDP. ATP + UMP <=> ADP + UDP (R00158, EC 2.7.4.22). Catalysed by uridylate kinase: pyrH (TUM17387_27490).
Step 2: UDP <=> UTP. ATP + UDP <=> ADP + UTP (R00156, EC 2.7.4.6). Catalysed by nucleoside-diphosphate kinase: ndk.
Step 3: UTP <=> CTP. ATP + UTP + Ammonia <=> ADP + Orthophosphate + CTP (R00571, EC 6.3.4.2). Catalysed by CTP synthase: pyrG (TUM17387_12410). Alternatively: ATP + UTP + L-Glutamine + H2O <=> ADP + Orthophosphate + CTP + L-Glutamate (R00573, EC 6.3.4.2). Catalysed by CTP synthase: pyrG.
Step 4: CTP <=> CDP. ATP + CDP <=> ADP + CTP (R00570, EC 2.7.4.6). Catalysed by nucleoside-diphosphate kinase: ndk.

## NAD biosynthesis, aspartate => quinolinate => NAD (module M00115, complete in this genome)
Step 1: L-Aspartate <=> Iminoaspartate. L-Aspartate + Oxygen <=> Iminoaspartate + Hydrogen peroxide (R00481, EC 1.4.3.16). Catalysed by L-aspartate oxidase: nadB (TUM17387_11240).
Step 2: Iminoaspartate <=> Quinolinate. Quinolinate + 2 H2O + Orthophosphate <=> Iminoaspartate + Glycerone phosphate (R04292, EC 2.5.1.72). Catalysed by quinolinate synthase: nadA (TUM17387_19770).
Step 3: Quinolinate <=> Nicotinate D-ribonucleotide. Nicotinate D-ribonucleotide + Diphosphate + CO2 <=> Quinolinate + 5-Phospho-alpha-D-ribose 1-diphosphate (R03348, EC 2.4.2.19). Catalysed by nicotinate-nucleotide pyrophosphorylase (carboxylating): nadC (TUM17387_03810).
Step 4: Nicotinate D-ribonucleotide <=> Deamino-NAD+. ATP + Nicotinate D-ribonucleotide <=> Diphosphate + Deamino-NAD+ (R03005, EC 2.7.7.18). Catalysed by nicotinate-nucleotide adenylyltransferase: nadD (TUM17387_09830).
Step 5: Deamino-NAD+ <=> NAD+. ATP + Deamino-NAD+ + Ammonia <=> AMP + Diphosphate + NAD+ (R00189, EC 6.3.1.5). Catalysed by NAD+ synthase: nadE (TUM17387_22720).

## Pentose phosphate pathway, non-oxidative phase, fructose-6P => ribose-5P (module M00007, complete in this genome)
Step 1: D-Fructose 6-phosphate + D-Glyceraldehyde 3-phosphate <=> D-Erythrose 4-phosphate + D-Xylulose 5-phosphate (R01067, EC 2.2.1.1). Catalysed by transketolase: tkt1 (TUM17387_30730).
Step 2: D-Erythrose 4-phosphate + D-Fructose 6-phosphate <=> Sedoheptulose 7-phosphate + D-Glyceraldehyde 3-phosphate. Sedoheptulose 7-phosphate + D-Glyceraldehyde 3-phosphate <=> D-Erythrose 4-phosphate + D-Fructose 6-phosphate (R08575, EC 2.2.1.2). Catalysed by transaldolase: tal (TUM17387_11670).
Step 3: Sedoheptulose 7-phosphate + D-Glyceraldehyde 3-phosphate <=> D-Ribose 5-phosphate + D-Xylulose 5-phosphate (R01641, EC 2.2.1.1). Catalysed by transketolase: tkt1.
Step 4: D-Xylulose 5-phosphate <=> D-Ribulose 5-phosphate. D-Ribulose 5-phosphate <=> D-Xylulose 5-phosphate (R01529, EC 5.1.3.1). Catalysed by ribulose-phosphate 3-epimerase: rpe (TUM17387_02560).
Step 5: D-Ribulose 5-phosphate <=> D-Ribose 5-phosphate. D-Ribose 5-phosphate <=> D-Ribulose 5-phosphate (R01056, EC 5.3.1.6). Catalysed by ribose 5-phosphate isomerase A: rpiA (TUM17387_08470).

## Coenzyme A biosynthesis, pantothenate => CoA (module M00120, complete in this genome)
Step 1: Pantothenate <=> D-4'-Phosphopantothenate. ATP + Pantothenate <=> ADP + D-4'-Phosphopantothenate (R03018, EC 2.7.1.33). Catalysed by type I pantothenate kinase: coaA (TUM17387_01810).
Step 2: D-4'-Phosphopantothenate <=> (R)-4'-Phosphopantothenoyl-L-cysteine. CTP + D-4'-Phosphopantothenate + L-Cysteine <=> CMP + Diphosphate + (R)-4'-Phosphopantothenoyl-L-cysteine (R04231, EC 6.3.2.5). Catalysed by phosphopantothenoylcysteine decarboxylase / phosphopantothenate---cysteine ligase: dfp (TUM17387_03340).
Step 3: (R)-4'-Phosphopantothenoyl-L-cysteine <=> Pantetheine 4'-phosphate. (R)-4'-Phosphopantothenoyl-L-cysteine <=> Pantetheine 4'-phosphate + CO2 (R03269, EC 4.1.1.36). Catalysed by phosphopantothenoylcysteine decarboxylase / phosphopantothenate---cysteine ligase: dfp.
Step 4: Pantetheine 4'-phosphate <=> Dephospho-CoA. ATP + Pantetheine 4'-phosphate <=> Diphosphate + Dephospho-CoA (R03035, EC 2.7.7.3). Catalysed by pantetheine-phosphate adenylyltransferase: coaD (TUM17387_00660).
Step 5: Dephospho-CoA <=> CoA. ATP + Dephospho-CoA <=> ADP + CoA (R00130, EC 2.7.1.24). Catalysed by dephospho-CoA kinase: coaE (TUM17387_03760).

## Biotin biosynthesis, pimeloyl-ACP/CoA => biotin (module M00123, complete in this genome)
Step 1: Pimeloyl-[acyl-carrier protein] <=> 8-Amino-7-oxononanoate. Pimeloyl-[acyl-carrier protein] + L-Alanine <=> 8-Amino-7-oxononanoate + Acyl-carrier protein + CO2 (R10124, EC 2.3.1.47). Catalysed by 8-amino-7-oxononanoate synthase: bioF (TUM17387_15700).
Step 2: New starting compound: Pimeloyl-CoA <=> 8-Amino-7-oxononanoate. Pimeloyl-CoA + L-Alanine <=> 8-Amino-7-oxononanoate + CoA + CO2 (R03210, EC 2.3.1.47). Catalysed by 8-amino-7-oxononanoate synthase: bioF.
Step 3: 8-Amino-7-oxononanoate <=> 7,8-Diaminononanoate. S-Adenosyl-L-methionine + 8-Amino-7-oxononanoate <=> S-Adenosyl-4-methylthio-2-oxobutanoate + 7,8-Diaminononanoate (R03231, EC 2.6.1.62). Catalysed by adenosylmethionine---8-amino-7-oxononanoate aminotransferase: bioA (TUM17387_15680).
Step 4: 7,8-Diaminononanoate <=> Dethiobiotin. ATP + 7,8-Diaminononanoate + CO2 <=> ADP + Orthophosphate + Dethiobiotin (R03182, EC 6.3.3.3). Catalysed by dethiobiotin synthetase: bioD (TUM17387_15720).
Step 5: Dethiobiotin <=> Biotin. Dethiobiotin + Sulfur donor + 2 S-Adenosyl-L-methionine + 2 e- + 2 H+ <=> Biotin + 2 L-Methionine + 2 5'-Deoxyadenosine (R01078, EC 2.8.1.6). Catalysed by biotin synthase: bioB (TUM17387_15690), hydE (TUM17387_33980).

## Molybdenum cofactor biosynthesis, GTP => molybdenum cofactor (module M00880, complete in this genome)
Step 1: GTP <=> (8S)-3',8-Cyclo-7,8-dihydroguanosine 5'-triphosphate. GTP + S-Adenosyl-L-methionine + Reduced acceptor <=> (8S)-3',8-Cyclo-7,8-dihydroguanosine 5'-triphosphate + 5'-Deoxyadenosine + L-Methionine + Acceptor (R09394, EC 4.1.99.22). Catalysed by GTP 3',8-cyclase: moaA_1 (TUM17387_00740), moaA_2 (TUM17387_37330).
Step 2: (8S)-3',8-Cyclo-7,8-dihydroguanosine 5'-triphosphate <=> Precursor Z. (8S)-3',8-Cyclo-7,8-dihydroguanosine 5'-triphosphate + H2O <=> Precursor Z + Diphosphate (R11372, EC 4.6.1.17). Catalysed by cyclic pyranopterin monophosphate synthase: moaC (TUM17387_37310).
Step 3: Precursor Z <=> Molybdopterin. Precursor Z + 2 Thiocarboxy-[sulfur-carrier protein] <=> Molybdopterin + 2 Sulfur-carrier protein (R09395, EC 2.8.1.12). Catalysed by molybdopterin synthase catalytic subunit: moaE (TUM17387_37290).
Step 4: Molybdopterin <=> Adenylated molybdopterin. ATP + Molybdopterin <=> Diphosphate + Adenylated molybdopterin (R09726, EC 2.7.7.75). Catalysed by molybdopterin adenylyltransferase: TUM17387_37320; molybdopterin adenylyltransferase: mogA (TUM17387_00980).
Step 5: Adenylated molybdopterin <=> Molybdoenzyme molybdenum cofactor. Adenylated molybdopterin + Molybdate <=> Molybdoenzyme molybdenum cofactor + AMP + H2O (R09735, EC 2.10.1.1). Catalysed by molybdopterin molybdotransferase: mobB_moeA (TUM17387_00750), moeA (TUM17387_37130).

## Adenine ribonucleotide biosynthesis, IMP => ADP,ATP (module M00049, complete in this genome)
Step 1: IMP <=> N6-(1,2-Dicarboxyethyl)-AMP. GTP + IMP + L-Aspartate <=> GDP + Orthophosphate + N6-(1,2-Dicarboxyethyl)-AMP (R01135, EC 6.3.4.4). Catalysed by adenylosuccinate synthase: purA_1 (TUM17387_05740), purA_2 (TUM17387_26020).
Step 2: N6-(1,2-Dicarboxyethyl)-AMP <=> AMP. N6-(1,2-Dicarboxyethyl)-AMP <=> Fumarate + AMP (R01083, EC 4.3.2.2). Catalysed by adenylosuccinate lyase: purB.
Step 3: AMP <=> ADP. ATP + AMP <=> 2 ADP (R00127, EC 2.7.4.3). Catalysed by adenylate kinase: adk (TUM17387_15250).
Step 4: ADP <=> ATP. ATP + NDP <=> ADP + Nucleoside triphosphate (R00331, EC 2.7.4.6). Catalysed by nucleoside-diphosphate kinase: ndk.

## Polyamine biosynthesis, arginine => agmatine => putrescine => spermidine (module M00133, complete in this genome)
Step 1: L-Arginine <=> Agmatine. L-Arginine <=> Agmatine + CO2 (R00566, EC 4.1.1.19). Catalysed by arginine decarboxylase: speA (TUM17387_22010).
Step 2: Agmatine <=> Putrescine. Agmatine + H2O <=> Putrescine + Urea (R01157, EC 3.5.3.11). Catalysed by agmatinase: TUM17387_21990.
Step 3: New starting compound: S-Adenosyl-L-methionine <=> S-Adenosylmethioninamine. S-Adenosyl-L-methionine + H+ <=> S-Adenosylmethioninamine + CO2 (R00178, EC 4.1.1.50). Catalysed by S-adenosylmethionine decarboxylase: speD (TUM17387_22000).
Step 4: S-Adenosylmethioninamine + Putrescine <=> Spermidine. S-Adenosylmethioninamine + Putrescine <=> 5'-Methylthioadenosine + Spermidine (R01920, EC 2.5.1.16). Catalysed by spermidine synthase: speE_1 (TUM17387_22020), speE_2 (TUM17387_31830).

## CMP-KDO biosynthesis, ribulose-5P => CMP-KDO (module M00063, complete in this genome)
Step 1: D-Ribulose 5-phosphate <=> D-Arabinose 5-phosphate. D-Arabinose 5-phosphate <=> D-Ribulose 5-phosphate (R01530, EC 5.3.1.13). Catalysed by arabinose-5-phosphate isomerase: kdsD (TUM17387_06770).
Step 2: D-Arabinose 5-phosphate <=> 3-Deoxy-D-manno-octulosonate 8-phosphate. 3-Deoxy-D-manno-octulosonate 8-phosphate + Orthophosphate <=> Phosphoenolpyruvate + D-Arabinose 5-phosphate + H2O (R03254, EC 2.5.1.55). Catalysed by 2-dehydro-3-deoxyphosphooctonate aldolase (KDO 8-P synthase): kdsA (TUM17387_10230).
Step 3: 3-Deoxy-D-manno-octulosonate 8-phosphate <=> 3-Deoxy-D-manno-octulosonate. 3-Deoxy-D-manno-octulosonate 8-phosphate + H2O <=> 3-Deoxy-D-manno-octulosonate + Orthophosphate (R03350, EC 3.1.3.45). Catalysed by 3-deoxy-D-manno-octulosonate 8-phosphate phosphatase (KDO 8-P phosphatase): kdsC (TUM17387_06760).
Step 4: 3-Deoxy-D-manno-octulosonate <=> CMP-3-deoxy-D-manno-octulosonate. CTP + 3-Deoxy-D-manno-octulosonate <=> Diphosphate + CMP-3-deoxy-D-manno-octulosonate (R03351, EC 2.7.7.38). Catalysed by 3-deoxy-manno-octulosonate cytidylyltransferase (CMP-KDO synthetase): kdsB (TUM17387_18760).

## C1-unit interconversion, prokaryotes (module M00140, complete in this genome)
Step 1: Tetrahydrofolate <=> 5,10-Methylenetetrahydrofolate. 5,10-Methylenetetrahydrofolate + Glycine + H2O <=> Tetrahydrofolate + L-Serine (R00945, EC 2.1.2.1). Catalysed by glycine hydroxymethyltransferase: glyA (TUM17387_13000).
Step 2: 5,10-Methylenetetrahydrofolate <=> 5,10-Methenyltetrahydrofolate. 5,10-Methylenetetrahydrofolate + NADP+ <=> 5,10-Methenyltetrahydrofolate + NADPH (R01220, EC 1.5.1.5). Catalysed by methylenetetrahydrofolate dehydrogenase (NADP+) / methenyltetrahydrofolate cyclohydrolase: folD (TUM17387_15830).
Step 3: 5,10-Methenyltetrahydrofolate <=> 10-Formyltetrahydrofolate. 5,10-Methenyltetrahydrofolate + H2O <=> 10-Formyltetrahydrofolate + H+ (R01655, EC 3.5.4.9). Catalysed by methylenetetrahydrofolate dehydrogenase (NADP+) / methenyltetrahydrofolate cyclohydrolase: folD.
Step 4: 10-Formyltetrahydrofolate <=> Tetrahydrofolate. Tetrahydrofolate + Formate + ATP <=> ADP + Orthophosphate + 10-Formyltetrahydrofolate (R00943, EC 6.3.4.3). Catalysed by formate--tetrahydrofolate ligase: fhs (TUM17387_05570).

## Histidine degradation, histidine => N-formiminoglutamate => glutamate (module M00045, complete in this genome)
Step 1: L-Histidine <=> Urocanate. L-Histidine <=> Urocanate + Ammonia (R01168, EC 4.3.1.3). Catalysed by histidine ammonia-lyase: TUM17387_24070, TUM17387_36100, TUM17387_37690, hutH (TUM17387_38050).
Step 2: Urocanate <=> 4-Imidazolone-5-propanoate. 4-Imidazolone-5-propanoate <=> Urocanate + H2O (R02914, EC 4.2.1.49). Catalysed by urocanate hydratase: hutU (TUM17387_38060).
Step 3: 4-Imidazolone-5-propanoate <=> N-Formimino-L-glutamate. 4-Imidazolone-5-propanoate + H2O <=> N-Formimino-L-glutamate (R02288, EC 3.5.2.7). Catalysed by imidazolonepropionase: hutI (TUM17387_38080).
Step 4: N-Formimino-L-glutamate <=> N-Formyl-L-glutamate. Reaction R02286.
Step 5: N-Formyl-L-glutamate <=> L-Glutamate. Reaction R00525.
  Alternative to steps 4-5: N-Formimino-L-glutamate <=> L-Glutamate. N-Formimino-L-glutamate + H2O <=> L-Glutamate + Formamide (R02285, EC 3.5.3.8). Catalysed by formiminoglutamase: hutG (TUM17387_34440).

## Entner-Doudoroff pathway, glucose-6P => glyceraldehyde-3P + pyruvate (module M00008, complete in this genome)
Step 1: beta-D-Glucose 6-phosphate <=> D-Glucono-1,5-lactone 6-phosphate. beta-D-Glucose 6-phosphate + NADP+ <=> D-Glucono-1,5-lactone 6-phosphate + NADPH + H+ (R02736, EC 1.1.1.363, 1.1.1.49). Catalysed by glucose-6-phosphate 1-dehydrogenase: zwf (TUM17387_18700).
Step 2: D-Glucono-1,5-lactone 6-phosphate <=> 6-Phospho-D-gluconate. D-Glucono-1,5-lactone 6-phosphate + H2O <=> 6-Phospho-D-gluconate (R02035, EC 3.1.1.31). Catalysed by 6-phosphogluconolactonase: pgl (TUM17387_18710).
Step 3: 6-Phospho-D-gluconate <=> 2-Dehydro-3-deoxy-6-phospho-D-gluconate. 6-Phospho-D-gluconate <=> 2-Dehydro-3-deoxy-6-phospho-D-gluconate + H2O (R02036, EC 4.2.1.12). Catalysed by phosphogluconate dehydratase: edd (TUM17387_18720).
Step 4: 2-Dehydro-3-deoxy-6-phospho-D-gluconate <=> D-Glyceraldehyde 3-phosphate + Pyruvate (R05605, EC 4.1.2.14). Catalysed by 2-dehydro-3-deoxyphosphogluconate aldolase / (4S)-4-hydroxy-2-oxoglutarate aldolase: eda (TUM17387_18730).

## Assimilatory sulfate reduction, sulfate => H2S (module M00176, complete in this genome)
Step 1: Sulfate <=> Adenylyl sulfate. ATP + Sulfate <=> Diphosphate + Adenylyl sulfate (R00529, EC 2.7.7.4). Catalysed by sulfate adenylyltransferase subunit 1: cysN (TUM17387_31180); sulfate adenylyltransferase subunit 2: cysD (TUM17387_31190).
Step 2: Adenylyl sulfate <=> 3'-Phosphoadenylyl sulfate. ATP + Adenylyl sulfate <=> ADP + 3'-Phosphoadenylyl sulfate (R00509, EC 2.7.1.25). Catalysed by adenylylsulfate kinase: cysC (TUM17387_31160).
Step 3: 3'-Phosphoadenylyl sulfate <=> Sulfite. Thioredoxin + 3'-Phosphoadenylyl sulfate <=> Thioredoxin disulfide + Sulfite + Adenosine 3',5'-bisphosphate (R02021, EC 1.8.4.8). Catalysed by phosphoadenosine phosphosulfate reductase: cysH (TUM17387_31230).
Step 4: Sulfite <=> Hydrogen sulfide. Hydrogen sulfide + 3 NADP+ + 3 H2O <=> Sulfite + 3 NADPH + 3 H+ (R00858, EC 1.8.1.2). Catalysed by sulfite reductase (NADPH) flavoprotein alpha-component: cysJ (TUM17387_31250); sulfite reductase (NADPH) hemoprotein beta-component: cysI (TUM17387_31240).

## Glycine cleavage system (module M00621, complete in this genome)
Step 1: Glycine + Lipoylprotein <=> [Protein]-S8-aminomethyldihydrolipoyllysine + CO2 (R03425, EC 1.4.4.2). Catalysed by glycine cleavage system P protein (glycine dehydrogenase): gcvP (TUM17387_08580).
Step 2: [Protein]-S8-aminomethyldihydrolipoyllysine + Tetrahydrofolate <=> Dihydrolipoylprotein + 5,10-Methylenetetrahydrofolate + Ammonia (R04125, EC 2.1.2.10). Catalysed by glycine cleavage system T protein (aminomethyltransferase): gcvT (TUM17387_08560).
Step 3: Dihydrolipoylprotein <=> Lipoylprotein. Dihydrolipoylprotein + NAD+ <=> Lipoylprotein + NADH + H+ (R03815, EC 1.8.1.4). Catalysed by dihydrolipoyl dehydrogenase: lpdA.
Step 4: From the substrate of step 2: Glycine + Tetrahydrofolate <=> Ammonia + 5,10-Methylenetetrahydrofolate. Glycine + Tetrahydrofolate + NAD+ <=> 5,10-Methylenetetrahydrofolate + Ammonia + CO2 + NADH + H+ (R01221, EC 1.4.1.27). Catalysed by glycine cleavage system P protein (glycine dehydrogenase): gcvP; dihydrolipoyl dehydrogenase: lpdA; glycine cleavage system T protein (aminomethyltransferase): gcvT; glycine cleavage system H protein: gcvH (TUM17387_08570).

## Leucine biosynthesis, 2-oxoisovalerate => 2-oxoisocaproate (module M00432, complete in this genome)
Step 1: 3-Methyl-2-oxobutanoic acid + Acetyl-CoA <=> alpha-Isopropylmalate. alpha-Isopropylmalate + CoA <=> Acetyl-CoA + 3-Methyl-2-oxobutanoic acid + H2O (R01213, EC 2.3.3.13). Catalysed by 2-isopropylmalate synthase: leuA (TUM17387_03440).
Step 2: alpha-Isopropylmalate => (2R,3S)-3-Isopropylmalate. alpha-Isopropylmalate <=> 2-Isopropylmaleate + H2O (R03968, EC 4.2.1.33). Catalysed by 3-isopropylmalate/(R)-2-methylmalate dehydratase large subunit: leuC (TUM17387_03460); 3-isopropylmalate/(R)-2-methylmalate dehydratase small subunit: leuD (TUM17387_03470). Then: (2R,3S)-3-Isopropylmalate <=> 2-Isopropylmaleate + H2O (R04001, EC 4.2.1.33). Catalysed by 3-isopropylmalate/(R)-2-methylmalate dehydratase large subunit: leuC; 3-isopropylmalate/(R)-2-methylmalate dehydratase small subunit: leuD.
Step 3: (2R,3S)-3-Isopropylmalate <=> 4-Methyl-2-oxopentanoate. (2R,3S)-3-Isopropylmalate + NAD+ <=> (2S)-2-Isopropyl-3-oxosuccinate + NADH + H+ (R04426, EC 1.1.1.85). Catalysed by 3-isopropylmalate dehydrogenase: leuB (TUM17387_03450). Then: 4-Methyl-2-oxopentanoate + CO2 <=> (2S)-2-Isopropyl-3-oxosuccinate (R01652). Non-enzymatic.
